Pathway: Microbial metabolism in diverse environments - Actinoalloteichus caeruleus
KEGG pathway acau01120
Organism: Actinoalloteichus caeruleus (Prokaryotes > Bacteria > Actinomycetota > Actinoalloteichus)
Derived from the reference map by orthology, which does not show that the pathway is active here.
Only part of this genome's gene assignments is listed here.
Class: Pathway map

Pentose phosphate pathway, oxidative phase, glucose-6P => ribulose-5P (module M00006, complete in this genome)
(1) beta-D-Glucose 6-phosphate <=> D-Glucono-1,5-lactone 6-phosphate. beta-D-Glucose 6-phosphate + NADP+ <=> D-Glucono-1,5-lactone 6-phosphate + NADPH + H+ (R02736, EC 1.1.1.363, 1.1.1.49). Catalysed by glucose-6-phosphate 1-dehydrogenase: zwf (ACOJVX_17230). Alternatively: beta-D-Glucose 6-phosphate + NAD+ <=> D-Glucono-1,5-lactone 6-phosphate + NADH + H+ (R10907, EC 1.1.1.363). Catalysed by glucose-6-phosphate 1-dehydrogenase: zwf.
(2) D-Glucono-1,5-lactone 6-phosphate <=> 6-Phospho-D-gluconate. D-Glucono-1,5-lactone 6-phosphate + H2O <=> 6-Phospho-D-gluconate (R02035, EC 3.1.1.31). Catalysed by 6-phosphogluconolactonase: pgl (ACOJVX_17240).
(3) 6-Phospho-D-gluconate <=> D-Ribulose 5-phosphate. 6-Phospho-D-gluconate + NADP+ <=> D-Ribulose 5-phosphate + CO2 + NADPH + H+ (R01528, EC 1.1.1.44). Catalysed by 6-phosphogluconate dehydrogenase: gnd (ACOJVX_00015), gndA (ACOJVX_07525). Alternatively: 6-Phospho-D-gluconate + NAD+ <=> D-Ribulose 5-phosphate + CO2 + NADH + H+ (R10221, EC 1.1.1.343). Catalysed by 6-phosphogluconate dehydrogenase: gnd, gndA.

Ectoine biosynthesis, aspartate => ectoine (module M00033, complete in this genome)
(1) L-Aspartate <=> 4-Phospho-L-aspartate. Reaction R00480.
(2) 4-Phospho-L-aspartate <=> L-Aspartate 4-semialdehyde. L-Aspartate 4-semialdehyde + Orthophosphate + NADP+ <=> 4-Phospho-L-aspartate + NADPH + H+ (R02291, EC 1.2.1.11). Catalysed by aspartate-semialdehyde dehydrogenase: ACOJVX_01090.
(3) L-Aspartate 4-semialdehyde <=> L-2,4-Diaminobutanoate. L-Glutamate + L-Aspartate 4-semialdehyde <=> 2-Oxoglutarate + L-2,4-Diaminobutanoate (R06977, EC 2.6.1.76). Catalysed by diaminobutyrate-2-oxoglutarate transaminase: ectB (ACOJVX_01775).
(4) L-2,4-Diaminobutanoate <=> N(gamma)-Acetyldiaminobutyrate. L-2,4-Diaminobutanoate + Acetyl-CoA <=> N(gamma)-Acetyldiaminobutyrate + CoA (R06978, EC 2.3.1.178). Catalysed by L-2,4-diaminobutyric acid acetyltransferase: ectA (ACOJVX_01770).
(5) N(gamma)-Acetyldiaminobutyrate <=> Ectoine. Reaction R06979.

Pentose phosphate pathway, non-oxidative phase, fructose-6P => ribose-5P (module M00007, complete in this genome)
(1) D-Fructose 6-phosphate + D-Glyceraldehyde 3-phosphate <=> D-Erythrose 4-phosphate + D-Xylulose 5-phosphate. Reaction R01067.
(2) D-Erythrose 4-phosphate + D-Fructose 6-phosphate <=> Sedoheptulose 7-phosphate + D-Glyceraldehyde 3-phosphate. Sedoheptulose 7-phosphate + D-Glyceraldehyde 3-phosphate <=> D-Erythrose 4-phosphate + D-Fructose 6-phosphate (R08575, EC 2.2.1.2). Catalysed by transaldolase: tal (ACOJVX_17220).
(3) Sedoheptulose 7-phosphate + D-Glyceraldehyde 3-phosphate <=> D-Ribose 5-phosphate + D-Xylulose 5-phosphate. Reaction R01641.
(4) D-Xylulose 5-phosphate <=> D-Ribulose 5-phosphate. D-Ribulose 5-phosphate <=> D-Xylulose 5-phosphate (R01529, EC 5.1.3.1). Catalysed by ribulose-phosphate 3-epimerase: rpe (ACOJVX_08135).
(5) D-Ribulose 5-phosphate <=> D-Ribose 5-phosphate. D-Ribose 5-phosphate <=> D-Ribulose 5-phosphate (R01056, EC 5.3.1.6). Catalysed by ribose 5-phosphate isomerase B: ACOJVX_19700.

Reductive pentose phosphate cycle (Calvin cycle) (module M00165, partly present)
(1) CO2 + D-Ribulose 1,5-bisphosphate <=> 3-Phospho-D-glycerate. Reaction R00024.
(2) 3-Phospho-D-glycerate <=> 3-Phospho-D-glyceroyl phosphate. Reaction R01512.
(3) 3-Phospho-D-glyceroyl phosphate <=> D-Glyceraldehyde 3-phosphate. D-Glyceraldehyde 3-phosphate + Orthophosphate + NAD+ <=> 3-Phospho-D-glyceroyl phosphate + NADH + H+ (R01061, EC 1.2.1.12). Catalysed by glyceraldehyde 3-phosphate dehydrogenase (phosphorylating): gap (ACOJVX_17275).
(4) D-Glyceraldehyde 3-phosphate <=> Glycerone phosphate. Reaction R01015.
(5) D-Glyceraldehyde 3-phosphate + Glycerone phosphate <=> D-Fructose 1,6-bisphosphate. D-Fructose 1,6-bisphosphate <=> Glycerone phosphate + D-Glyceraldehyde 3-phosphate (R01068, EC 4.1.2.13). Catalysed by fructose-bisphosphate aldolase, class II: fbaA (ACOJVX_24725).
(6) D-Fructose 1,6-bisphosphate <=> D-Fructose 6-phosphate. D-Fructose 1,6-bisphosphate + H2O <=> D-Fructose 6-phosphate + Orthophosphate (R00762, EC 3.1.3.11). Catalysed by fructose-1,6-bisphosphatase II: glpX (ACOJVX_03220).
(7) D-Fructose 6-phosphate + D-Glyceraldehyde 3-phosphate <=> D-Erythrose 4-phosphate + D-Xylulose 5-phosphate. Reaction R01067.
(8) D-Erythrose 4-phosphate + Glycerone phosphate <=> Sedoheptulose 1,7-bisphosphate. Sedoheptulose 1,7-bisphosphate <=> Glycerone phosphate + D-Erythrose 4-phosphate (R01829, EC 4.1.2.13). Catalysed by fructose-bisphosphate aldolase, class II: fbaA.
(9) From the product of step 7: D-Erythrose 4-phosphate + D-Fructose 6-phosphate <=> Sedoheptulose 7-phosphate + D-Glyceraldehyde 3-phosphate. Reaction R08575 (tal), as in step 2 of module M00007.
(10) From the product of step 8: Sedoheptulose 1,7-bisphosphate <=> Sedoheptulose 7-phosphate. Reaction R01845.
(11) Sedoheptulose 7-phosphate + D-Glyceraldehyde 3-phosphate <=> D-Ribose 5-phosphate + D-Xylulose 5-phosphate. Reaction R01641.
(12) D-Ribose 5-phosphate <=> D-Ribulose 5-phosphate. Reaction R01056 (ACOJVX_19700), as in step 5 of module M00007.
(13) From the product of step 11: D-Xylulose 5-phosphate <=> D-Ribulose 5-phosphate. Reaction R01529 (rpe), as in step 4 of module M00007.
(14) D-Ribulose 5-phosphate <=> D-Ribulose 1,5-bisphosphate. Reaction R01523.

Further reactions
- Acetyl-CoA <=> Malonyl-CoA. ATP + Acetyl-CoA + HCO3- <=> ADP + Orthophosphate + Malonyl-CoA (R00742, EC 6.4.1.2). Catalysed by acetyl-CoA carboxylase biotin carboxyl carrier protein: ACOJVX_21795.
- 3-Hydroxypropionyl-CoA <=> Propenoyl-CoA. 3-Hydroxypropionyl-CoA <=> Propenoyl-CoA + H2O (R03045, EC 4.2.1.17). Catalysed by enoyl-CoA hydratase: ACOJVX_10970.
- Succinate <=> Fumarate. Quinone + Succinate <=> Hydroquinone + Fumarate (R02164, EC 1.3.5.1). Catalysed by succinate dehydrogenase flavoprotein subunit: ACOJVX_07930; succinate dehydrogenase iron-sulfur subunit: ACOJVX_07935.
- Crotonoyl-CoA <=> (S)-3-Hydroxybutanoyl-CoA. (S)-3-Hydroxybutanoyl-CoA <=> Crotonoyl-CoA + H2O (R03026, EC 4.2.1.17). Catalysed by enoyl-CoA hydratase: ACOJVX_10970.
- Acetoacetyl-CoA <=> Acetyl-CoA. 2 Acetyl-CoA <=> CoA + Acetoacetyl-CoA (R00238, EC 2.3.1.9). Catalysed by acetyl-CoA C-acetyltransferase: ACOJVX_21570.
- Pyruvate <=> Oxaloacetate. ATP + Pyruvate + HCO3- <=> ADP + Orthophosphate + Oxaloacetate (R00344, EC 6.4.1.1). Catalysed by pyruvate carboxylase: ACOJVX_04770.
- Oxaloacetate <=> (S)-Malate. (S)-Malate + NAD+ <=> Oxaloacetate + NADH + H+ (R00342, EC 1.1.1.37). Catalysed by malate dehydrogenase: mdh (ACOJVX_22740).
- Succinate <=> Succinyl-CoA. ATP + Succinate + CoA <=> ADP + Orthophosphate + Succinyl-CoA (R00405, EC 6.2.1.5). Catalysed by succinyl-CoA synthetase alpha subunit: sucD (ACOJVX_22880); succinyl-CoA synthetase beta subunit: sucC (ACOJVX_22885).
- Oxaloacetate + Acetyl-CoA <=> Citrate. Citrate + CoA <=> Acetyl-CoA + H2O + Oxaloacetate (R00351, EC 2.3.3.1, 2.3.3.5). Catalysed by citrate synthase: ACOJVX_02330; 2-methylcitrate synthase: ACOJVX_10700.
- 2-Oxoglutarate <=> L-Glutamate. L-Glutamate + NADP+ + H2O <=> 2-Oxoglutarate + Ammonia + NADPH + H+ (R00248, EC 1.4.1.13). Catalysed by glutamate synthase (NADPH) large chain: gltB (ACOJVX_07480); glutamate synthase (NADPH) small chain: ACOJVX_07485.
- (S)-2-Hydroxyglutarate <=> 2-Oxoglutarate. (S)-2-Hydroxyglutarate + Quinone <=> 2-Oxoglutarate + Hydroquinone (R12217, EC 1.1.5.13). Catalysed by (S)-2-hydroxyglutarate dehydrogenase: lhgO (ACOJVX_00825).
- Glycine <=> L-Serine. 5,10-Methylenetetrahydrofolate + Glycine + H2O <=> Tetrahydrofolate + L-Serine (R00945, EC 2.1.2.1). Catalysed by glycine hydroxymethyltransferase: glyA (ACOJVX_08005), glyA (ACOJVX_20400).
- 2-Phospho-D-glycerate <=> Phosphoenolpyruvate. 2-Phospho-D-glycerate <=> Phosphoenolpyruvate + H2O (R00658, EC 4.2.1.11). Catalysed by enolase 1/2/3: eno (ACOJVX_02910).
- Phenylacetyl-CoA <=> 2-(1,2-Epoxy-1,2-dihydrophenyl)acetyl-CoA. Phenylacetyl-CoA + Oxygen + NADPH + H+ <=> 2-(1,2-Epoxy-1,2-dihydrophenyl)acetyl-CoA + H2O + NADP+ (R09838, EC 1.14.13.149). Catalysed by ring-1,2-phenylacetyl-CoA epoxidase subunit PaaA: paaA (ACOJVX_08330); ring-1,2-phenylacetyl-CoA epoxidase subunit PaaC: paaC (ACOJVX_08340); ring-1,2-phenylacetyl-CoA epoxidase subunit PaaD: paaD (ACOJVX_08345); ring-1,2-phenylacetyl-CoA epoxidase subunit PaaE: paaE (ACOJVX_08350).
- 5-Carboxy-2-pentenoyl-CoA <=> (3S)-3-Hydroxyadipyl-CoA. 5-Carboxy-2-pentenoyl-CoA + H2O <=> (3S)-3-Hydroxyadipyl-CoA (R06942, EC 4.2.1.17). Catalysed by enoyl-CoA hydratase: ACOJVX_10970.
- Acetate <=> Acetyl-CoA. ATP + Acetate + CoA <=> AMP + Diphosphate + Acetyl-CoA (R00235, EC 6.2.1.1). Catalysed by acetyl-CoA synthetase: acs (ACOJVX_01285).
- (2S)-Lactyl-2-diphospho-5'-guanosine + 7,8-Didemethyl-8-hydroxy-5-deazariboflavin <=> Coenzyme F420-0. 7,8-Didemethyl-8-hydroxy-5-deazariboflavin + (2S)-Lactyl-2-diphospho-5'-guanosine <=> Coenzyme F420-0 + GMP (R09398, EC 2.7.8.28). Catalysed by LPPG:FO 2-phospho-L-lactate transferase: cofD (ACOJVX_21985).
- (2R)-3-Sulfolactate <=> 3-Sulfopyruvate. (2R)-3-Sulfolactate + NAD+ <=> 3-Sulfopyruvate + NADH + H+ (R07136, EC 1.1.1.37). Catalysed by malate dehydrogenase: mdh.
- D-Galactonate <=> 2-Dehydro-3-deoxy-D-galactonate. D-Galactonate <=> 2-Dehydro-3-deoxy-D-galactonate + H2O (R03033, EC 4.2.1.6). Catalysed by galactonate dehydratase: ACOJVX_05825.
- 6-Phospho-D-gluconate <=> 2-Dehydro-3-deoxy-6-phospho-D-gluconate. 6-Phospho-D-gluconate <=> 2-Dehydro-3-deoxy-6-phospho-D-gluconate + H2O (R02036, EC 4.2.1.12). Catalysed by phosphogluconate dehydratase: edd (ACOJVX_05940).
- Sulfate <=> Adenylyl sulfate. ATP + Sulfate <=> Diphosphate + Adenylyl sulfate (R00529, EC 2.7.7.4). Catalysed by sulfate adenylyltransferase subunit 2: cysD (ACOJVX_19150).
- Nitrite <=> Ammonia. Ammonia + 3 NAD+ + 2 H2O <=> Nitrite + 3 NADH + 3 H+ (R00787, EC 1.7.1.15). Catalysed by nitrite reductase (NADH) small subunit: nirD (ACOJVX_19990).
- Acetaldehyde <=> Acetate. Acetaldehyde + NAD+ + H2O <=> Acetate + NADH + H+ (R00710, EC 1.2.1.3). Catalysed by aldehyde dehydrogenase (NAD+): ACOJVX_10340.
- Acetaldehyde <=> Acetate. Acetaldehyde + NADP+ + H2O <=> Acetate + NADPH + H+ (R00711, EC 1.2.1.-). Catalysed by aldehyde dehydrogenase: ACOJVX_18570.
- Fumarate + Acetoacetate <=> 4-Fumarylacetoacetate. Acetoacetate + Fumarate <=> 4-Fumarylacetoacetate + H2O (R01364, EC 3.7.1.2). Catalysed by fumarylacetoacetase: fahA (ACOJVX_00580).
- (S)-Malate <=> Glyoxylate. (S)-Malate + CoA <=> Acetyl-CoA + H2O + Glyoxylate (R00472, EC 2.3.3.9). Catalysed by malate synthase: aceB (ACOJVX_10230).
- Pyruvate <=> Phosphoenolpyruvate. ATP + Pyruvate <=> ADP + Phosphoenolpyruvate (R00200, EC 2.7.1.40). Catalysed by pyruvate kinase: pyk (ACOJVX_07500).
- Phosphoenolpyruvate <=> 3-Phosphonopyruvate (R00661, EC 5.4.2.9). Catalysed by phosphoenolpyruvate phosphomutase: aepX (ACOJVX_14635).
- Enolpyruvoyl-2-diphospho-5'-guanosine + 7,8-Didemethyl-8-hydroxy-5-deazariboflavin <=> Dehydro coenzyme F420-0. Enolpyruvoyl-2-diphospho-5'-guanosine + 7,8-Didemethyl-8-hydroxy-5-deazariboflavin <=> GMP + Dehydro coenzyme F420-0 (R12648, EC 2.7.8.28). Catalysed by LPPG:FO 2-phospho-L-lactate transferase: cofD.
- Pyruvate <=> Acetyl-CoA. Pyruvate + CoA + NAD+ <=> Acetyl-CoA + CO2 + NADH + H+ (R00209, EC 1.2.1.104). Catalysed by pyruvate dehydrogenase E1 component subunit alpha: pdhA (ACOJVX_14000); pyruvate dehydrogenase E1 component: aceE (ACOJVX_05085); dihydrolipoyl dehydrogenase: lpdA (ACOJVX_05380), lpdA (ACOJVX_17405).
- L-Glutamate <=> L-Glutamine. 2 L-Glutamate + NADP+ <=> L-Glutamine + 2-Oxoglutarate + NADPH + H+ (R00114, EC 1.4.1.13). Catalysed by glutamate synthase (NADPH) large chain: gltB; glutamate synthase (NADPH) small chain: ACOJVX_07485.
- 2-Oxoglutarate <=> Succinyl-CoA. 2-Oxoglutarate + CoA + NAD+ <=> Succinyl-CoA + CO2 + NADH + H+ (R08549, EC 1.2.1.105). Catalysed by dihydrolipoyl dehydrogenase: lpdA; multifunctional 2-oxoglutarate metabolism enzyme: ACOJVX_21625.
- L-Glutamate <=> 4-Aminobutanoate. L-Glutamate <=> 4-Aminobutanoate + CO2 (R00261, EC 4.1.1.15). Catalysed by glutamate decarboxylase: ACOJVX_16050.
- 5-Aminolevulinate <=> Porphobilinogen. 2 5-Aminolevulinate <=> Porphobilinogen + 2 H2O (R00036, EC 4.2.1.24). Catalysed by porphobilinogen synthase: hemB (ACOJVX_23830).
- Porphobilinogen <=> Hydroxymethylbilane. 4 Porphobilinogen + H2O <=> Hydroxymethylbilane + 4 Ammonia (R00084, EC 2.5.1.61). Catalysed by hydroxymethylbilane synthase: hemC (ACOJVX_09910), hemC (ACOJVX_23840).
- Uroporphyrinogen III <=> Precorrin 2. 2 S-Adenosyl-L-methionine + Uroporphyrinogen III <=> 2 S-Adenosyl-L-homocysteine + Precorrin 2 (R03194, EC 2.1.1.107). Catalysed by uroporphyrin-III C-methyltransferase / precorrin-2 dehydrogenase / sirohydrochlorin ferrochelatase: cobA (ACOJVX_18210).
- Precorrin 2 <=> Sirohydrochlorin. Precorrin 2 + NAD+ <=> Sirohydrochlorin + NADH + H+ (R03947, EC 1.3.1.76). Catalysed by uroporphyrin-III C-methyltransferase / precorrin-2 dehydrogenase / sirohydrochlorin ferrochelatase: cobA.
- Isocitrate <=> Glyoxylate. Isocitrate <=> Succinate + Glyoxylate (R00479, EC 4.1.3.1). Catalysed by isocitrate/methylisocitrate lyase: aceA (ACOJVX_10225).
- 3-Phospho-D-glycerate <=> 3-Phosphonooxypyruvate. 3-Phospho-D-glycerate + NAD+ <=> 3-Phosphonooxypyruvate + NADH + H+ (R01513, EC 1.1.1.95). Catalysed by D-3-phosphoglycerate dehydrogenase / 2-oxoglutarate reductase: serA (ACOJVX_04580).
- D-Fructose 6-phosphate <=> D-Erythrose 4-phosphate. D-Fructose 6-phosphate + Orthophosphate <=> Acetyl phosphate + D-Erythrose 4-phosphate + H2O (R00761, EC 4.1.2.22). Catalysed by xylulose-5-phosphate/fructose-6-phosphate phosphoketolase: ACOJVX_20620.
- L-Serine <=> 5,10-Methylenetetrahydromethanopterin. L-Serine + 5,6,7,8-Tetrahydromethanopterin <=> 5,10-Methylenetetrahydromethanopterin + Glycine + H2O (R09099, EC 2.1.2.1). Catalysed by glycine hydroxymethyltransferase: glyA.
- Formate <=> CO2. Formate + NAD+ <=> H+ + CO2 + NADH (R00519, EC 1.17.1.9). Catalysed by formate dehydrogenase major subunit: fdh (ACOJVX_18890).
- Benzoate <=> Benzoyl-CoA. ATP + Benzoate + CoA <=> AMP + Diphosphate + Benzoyl-CoA (R01422, EC 6.2.1.25). Catalysed by benzoate-CoA ligase: ACOJVX_18335.
- D-Glucose 1-phosphate <=> UDP-glucose. UTP + D-Glucose 1-phosphate <=> Diphosphate + UDP-glucose (R00289, EC 2.7.7.9). Catalysed by UTP--glucose-1-phosphate uridylyltransferase: ACOJVX_02530.
- O-Phospho-L-serine <=> L-Serine. O-Phospho-L-serine + H2O <=> L-Serine + Orthophosphate (R00582, EC 3.1.3.3). Catalysed by phosphoserine phosphatase: serB (ACOJVX_04145).
- D-Fructose 1-phosphate <=> Glycerone phosphate. D-Fructose 1-phosphate <=> Glycerone phosphate + D-Glyceraldehyde (R02568, EC 4.1.2.13). Catalysed by fructose-bisphosphate aldolase, class II: fbaA.
- beta-D-Glucose <=> beta-D-Glucose 6-phosphate. ATP + beta-D-Glucose <=> ADP + beta-D-Glucose 6-phosphate (R01600, EC 2.7.1.2). Catalysed by glucokinase: ACOJVX_05600.
- beta-D-Glucose <=> beta-D-Glucose 6-phosphate. Polyphosphate + beta-D-Glucose <=> Polyphosphate + beta-D-Glucose 6-phosphate (R02187, EC 2.7.1.63). Catalysed by polyphosphate glucokinase: ppgK (ACOJVX_06225).
- alpha-D-Glucose <=> alpha-D-Glucose 6-phosphate. ATP + alpha-D-Glucose <=> ADP + alpha-D-Glucose 6-phosphate (R01786, EC 2.7.1.2). Catalysed by glucokinase: ACOJVX_05600.
- alpha-D-Glucose <=> alpha-D-Glucose 6-phosphate. Polyphosphate + alpha-D-Glucose <=> Polyphosphate + alpha-D-Glucose 6-phosphate (R02189, EC 2.7.1.63). Catalysed by polyphosphate glucokinase: ppgK.
- Benzoyl phosphate <=> Benzoate. Benzoyl phosphate + H2O <=> Benzoate + Orthophosphate (R01421, EC 3.6.1.7). Catalysed by acylphosphatase: ACOJVX_04865.
- Pyridoxamine <=> Pyridoxal. Pyridoxamine + H2O + Oxygen <=> Pyridoxal + Ammonia + Hydrogen peroxide (R01710, EC 1.4.3.5). Catalysed by pyridoxamine 5'-phosphate oxidase: pdxH (ACOJVX_02245).
- Pyridoxine <=> Pyridoxal. Pyridoxine + Oxygen <=> Pyridoxal + Hydrogen peroxide (R01711, EC 1.4.3.5). Catalysed by pyridoxamine 5'-phosphate oxidase: pdxH.
- L-Homoserine <=> O-Phospho-L-homoserine. ATP + L-Homoserine <=> ADP + O-Phospho-L-homoserine (R01771, EC 2.7.1.39). Catalysed by homoserine kinase: thrB (ACOJVX_20440).
- O-Phospho-L-homoserine <=> L-Threonine. O-Phospho-L-homoserine + H2O <=> L-Threonine + Orthophosphate (R01466, EC 4.2.3.1). Catalysed by threonine synthase: thrC (ACOJVX_19265), thrC (ACOJVX_19330), thrC (ACOJVX_20445).
- L-Rhamnose <=> L-Rhamnulose (R02437, EC 5.3.1.14). Catalysed by L-rhamnose isomerase / sugar isomerase: rhaI (ACOJVX_21205).
- L-Rhamnulose <=> L-Rhamnulose 1-phosphate. ATP + L-Rhamnulose <=> ADP + L-Rhamnulose 1-phosphate (R03014, EC 2.7.1.5). Catalysed by rhamnulokinase: ACOJVX_21190.
- D-Allose 6-phosphate <=> D-Allulose 6-phosphate (R09030, EC 5.3.1.6). Catalysed by ribose 5-phosphate isomerase B: ACOJVX_19700.
- (2E)-5-Methylhexa-2,4-dienoyl-CoA <=> 3-Hydroxy-5-methylhex-4-enoyl-CoA. (2E)-5-Methylhexa-2,4-dienoyl-CoA + H2O <=> 3-Hydroxy-5-methylhex-4-enoyl-CoA (R08093, EC 4.2.1.17). Catalysed by enoyl-CoA hydratase: ACOJVX_10970.
- O-Phospho-L-serine <=> 3-Phosphonooxypyruvate. O-Phospho-L-serine + 2-Oxoglutarate <=> 3-Phosphonooxypyruvate + L-Glutamate (R04173, EC 2.6.1.52). Catalysed by phosphoserine aminotransferase: serC (ACOJVX_02240).
- 2,3,4,5-Tetrahydrodipicolinate <=> (2S,4S)-4-Hydroxy-2,3,4,5-tetrahydrodipicolinate. 2,3,4,5-Tetrahydrodipicolinate + NAD+ + H2O <=> (2S,4S)-4-Hydroxy-2,3,4,5-tetrahydrodipicolinate + NADH + H+ (R04198, EC 1.17.1.8). Catalysed by 4-hydroxy-tetrahydrodipicolinate reductase: dapB (ACOJVX_18035).
- 2,3,4,5-Tetrahydrodipicolinate <=> (2S,4S)-4-Hydroxy-2,3,4,5-tetrahydrodipicolinate. 2,3,4,5-Tetrahydrodipicolinate + NADP+ + H2O <=> (2S,4S)-4-Hydroxy-2,3,4,5-tetrahydrodipicolinate + NADPH + H+ (R04199, EC 1.17.1.8). Catalysed by 4-hydroxy-tetrahydrodipicolinate reductase: dapB.
- 2,3,4,5-Tetrahydrodipicolinate <=> N-Succinyl-2-L-amino-6-oxoheptanedioate. Succinyl-CoA + 2,3,4,5-Tetrahydrodipicolinate + H2O <=> CoA + N-Succinyl-2-L-amino-6-oxoheptanedioate (R04365, EC 2.3.1.117). Catalysed by 2,3,4,5-tetrahydropyridine-2,6-dicarboxylate N-succinyltransferase: dapD (ACOJVX_03440).
- N-Succinyl-LL-2,6-diaminoheptanedioate <=> N-Succinyl-2-L-amino-6-oxoheptanedioate. N-Succinyl-LL-2,6-diaminoheptanedioate + 2-Oxoglutarate <=> N-Succinyl-2-L-amino-6-oxoheptanedioate + L-Glutamate (R04475, EC 2.6.1.17). Catalysed by acetylornithine/N-succinyldiaminopimelate aminotransferase: ACOJVX_10650; N-succinyldiaminopimelate aminotransferase: ACOJVX_24090.
- Chloroacetaldehyde <=> Chloroacetic acid. Chloroacetaldehyde + NAD+ + H2O <=> Chloroacetic acid + NADH + H+ (R05286, EC 1.2.1.3). Catalysed by aldehyde dehydrogenase (NAD+): ACOJVX_10340.
- trans-3-Chloroallyl aldehyde <=> trans-3-Chloroacrylic acid. trans-3-Chloroallyl aldehyde + H2O <=> trans-3-Chloroacrylic acid + 2 H+ (R05237, EC 1.2.1.3). Catalysed by aldehyde dehydrogenase (NAD+): ACOJVX_10340.
- cis-3-Chloroallyl aldehyde <=> cis-3-Chloroacrylic acid. cis-3-Chloroallyl aldehyde + H2O <=> cis-3-Chloroacrylic acid + 2 H+ (R05238, EC 1.2.1.3). Catalysed by aldehyde dehydrogenase (NAD+): ACOJVX_10340.

Other genes on the map
- prpB (ACOJVX_10705): methylisocitrate lyase [K03417; EC 4.1.3.30]

Modules complete in this genome
- Ectoine biosynthesis, aspartate => ectoine (M00033)
- Pentose phosphate pathway, oxidative phase, glucose-6P => ribulose-5P (M00006)
- Pentose phosphate pathway, non-oxidative phase, fructose-6P => ribose-5P (M00007)
- Entner-Doudoroff pathway, glucose-6P => glyceraldehyde-3P + pyruvate (M00008)
- Methylcitrate cycle (M00982)
